AGORA2 Alistipes sp cv1 ERR1022444: Valine, leucine, and isoleucine metabolism
Organism: Alistipes sp cv1 ERR1022444
18 reactions and 24 genes.

1. (R)-2,3-Dihydroxy-3-methylpentanoate:NADP+ oxidoreductase, EC 1.1.1.86
   (R)-2,3-Dihydroxy-3-methylpentanoate + NADP+ <=> (R)-3-Hydroxy-3-methyl-2-oxopentanoate + H+ + NADPH  (cytosol)
   Genes: Alistipes_sp_cv1_ERR1022444.RAST.CDS.1690 or Alistipes_sp_cv1_ERR1022444.RAST.CDS.2238

2. dihydroxy-acid dehydratase (2,3-dihydroxy-3-methylbutanoate), EC 4.2.1.9
   (R)-2,3-Dihydroxy-3-methylbutanoate => 3-methyl-2-oxobutanoate + H2O  (cytosol)
   Genes: Alistipes_sp_cv1_ERR1022444.RAST.CDS.2241 or Alistipes_sp_cv1_ERR1022444.RAST.CDS.1055 or Alistipes_sp_cv1_ERR1022444.RAST.CDS.1691

3. 3-methyl-2-oxobutanoate synthase, EC 2.3.3.13, 4.1.3.12
   3-Carboxy-3-hydroxy-4-methylpentanoate + CoA + H+ <=> 3-methyl-2-oxobutanoate + Acetyl-CoA + H2O  (cytosol)
   Genes: Alistipes_sp_cv1_ERR1022444.RAST.CDS.1702 or Alistipes_sp_cv1_ERR1022444.RAST.CDS.451

4. Valine Transaminase, EC 2.6.1.42, 2.6.1.6
   2-Oxoglutarate + L-valine <=> 3-methyl-2-oxobutanoate + L-glutamate  (cytosol)
   Genes: Alistipes_sp_cv1_ERR1022444.RAST.CDS.3989 or Alistipes_sp_cv1_ERR1022444.RAST.CDS.2862

5. Isoleucine Transaminase, EC 2.6.1.42
   2-Oxoglutarate + L-isoleucine <=> 3-methyl-2-oxopentanoate + L-glutamate  (cytosol)
   Genes: Alistipes_sp_cv1_ERR1022444.RAST.CDS.2862 or Alistipes_sp_cv1_ERR1022444.RAST.CDS.3989

6. Leucine Transaminase, EC 2.6.1.42, 2.6.1.6, 2.6.1.67
   2-Oxoglutarate + L-leucine <=> 4-methyl-2-oxopentanoate + L-glutamate  (cytosol)
   Genes: Alistipes_sp_cv1_ERR1022444.RAST.CDS.3989 or Alistipes_sp_cv1_ERR1022444.RAST.CDS.2862

7. Dihydroxy-acid dehydratase (2,3-dihydroxy-3-methylpentanoate), EC 4.2.1.9
   (R)-2,3-Dihydroxy-3-methylpentanoate => 3-methyl-2-oxopentanoate + H2O  (cytosol)
   Genes: Alistipes_sp_cv1_ERR1022444.RAST.CDS.1055 or Alistipes_sp_cv1_ERR1022444.RAST.CDS.2241 or Alistipes_sp_cv1_ERR1022444.RAST.CDS.1691

8. (2R,3S)-3-methylmalate:NAD+ oxidoreductase
   D-erythro-3-Methylmalate + NAD+ => 2-Oxobutanoate + CO2 + NADH  (cytosol)
   Genes: Alistipes_sp_cv1_ERR1022444.RAST.CDS.652 or Alistipes_sp_cv1_ERR1022444.RAST.CDS.1699

9. (S)-2-Aceto-2-hydroxybutanoate pyruvate-lyase (carboxylating), EC 2.2.1.6
   2-Oxobutanoate + Hydroxy ethyl Thiamin diphosphate <=> (S)-2-Aceto-2-hydroxybutanoate + Thiamine diphosphate  (cytosol)
   Genes: (Alistipes_sp_cv1_ERR1022444.RAST.CDS.2239 or Alistipes_sp_cv1_ERR1022444.RAST.CDS.1689) and (Alistipes_sp_cv1_ERR1022444.RAST.CDS.2240 or Alistipes_sp_cv1_ERR1022444.RAST.CDS.1688)

10. pyruvatethiamin diphosphate acetaldehydetransferase, EC 2.2.1.6
   H+ + Pyruvate + Thiamine diphosphate => CO2 + Hydroxy ethyl Thiamin diphosphate  (cytosol)
   Genes: (Alistipes_sp_cv1_ERR1022444.RAST.CDS.1688 or Alistipes_sp_cv1_ERR1022444.RAST.CDS.2240) and (Alistipes_sp_cv1_ERR1022444.RAST.CDS.1689 or Alistipes_sp_cv1_ERR1022444.RAST.CDS.2239)

11. 3-isopropylmalate dehydrogenase (EC 1.1.1.85)
   3-Carboxy-2-hydroxy-4-methylpentanoate + NAD+ <=> 3-Carboxy-4-methyl-2-oxopentanoate + H+ + NADH  (cytosol)
   Genes: Alistipes_sp_cv1_ERR1022444.RAST.CDS.652 or Alistipes_sp_cv1_ERR1022444.RAST.CDS.1699

12. 3-isopropylmalate dehydratase, EC 4.2.1.33
   3-Carboxy-2-hydroxy-4-methylpentanoate <=> 2-Isopropylmaleate + H2O  (cytosol)
   Genes: (Alistipes_sp_cv1_ERR1022444.RAST.CDS.1700 or Alistipes_sp_cv1_ERR1022444.RAST.CDS.453) or ((Alistipes_sp_cv1_ERR1022444.RAST.CDS.453 or Alistipes_sp_cv1_ERR1022444.RAST.CDS.1700) and (Alistipes_sp_cv1_ERR1022444.RAST.CDS.452 or Alistipes_sp_cv1_ERR1022444.RAST.CDS.1701)) or (Alistipes_sp_cv1_ERR1022444.RAST.CDS.452 or Alistipes_sp_cv1_ERR1022444.RAST.CDS.1701)

13. 2-isopropylmalate hydratase, EC 4.2.1.33
   2-Isopropylmaleate + H2O <=> 3-Carboxy-3-hydroxy-4-methylpentanoate  (cytosol)
   Genes: (Alistipes_sp_cv1_ERR1022444.RAST.CDS.1700 or Alistipes_sp_cv1_ERR1022444.RAST.CDS.453) or ((Alistipes_sp_cv1_ERR1022444.RAST.CDS.452 or Alistipes_sp_cv1_ERR1022444.RAST.CDS.1701) and (Alistipes_sp_cv1_ERR1022444.RAST.CDS.1700 or Alistipes_sp_cv1_ERR1022444.RAST.CDS.453)) or (Alistipes_sp_cv1_ERR1022444.RAST.CDS.1701 or Alistipes_sp_cv1_ERR1022444.RAST.CDS.452)

14. ketol-acid reductoisomerase (2,3-dihydroxy-3-methylbutanoate), EC 1.1.1.86
   (R)-2,3-Dihydroxy-3-methylbutanoate + NADP+ <=> (S)-2-Acetolactate + H+ + NADPH  (cytosol)
   Genes: Alistipes_sp_cv1_ERR1022444.RAST.CDS.2238 or Alistipes_sp_cv1_ERR1022444.RAST.CDS.1690

15. ketol-acid reductoisomerase (2,3-dihydroxy-3-methylbutanoate), EC 1.1.1.86
   (R)-2,3-Dihydroxy-3-methylbutanoate + NADP+ <=> 2-Oxo-3-hydroxyisovalerate + H+ + NADPH  (cytosol)
   Genes: Alistipes_sp_cv1_ERR1022444.RAST.CDS.2238 or Alistipes_sp_cv1_ERR1022444.RAST.CDS.1690

16. 2-Methylacetyl-CoA thiolase, EC 2.3.1.16
   2-methylacetoacetyl-CoA(4-) + CoA => Acetyl-CoA + Propanoyl-CoA  (cytosol)
   Genes: Alistipes_sp_cv1_ERR1022444.RAST.CDS.5510

17. Methylmalonyl Coenzyme A Decarboxylase, EC 4.1.1.9
   H+ + (S)-methylmalonyl-CoA(5-) => CO2 + Propanoyl-CoA  (cytosol)
   Genes: Alistipes_sp_cv1_ERR1022444.RAST.CDS.507 or Alistipes_sp_cv1_ERR1022444.RAST.CDS.5095 or Alistipes_sp_cv1_ERR1022444.RAST.CDS.505

18. methylmalonate-semialdehyde dehydrogenase (propanol), EC 1.2.1.27
   CoA + NAD+ + Propanal => H+ + NADH + Propanoyl-CoA  (cytosol)
   Genes: Alistipes_sp_cv1_ERR1022444.RAST.CDS.2633